Beta oxidation of di-unsaturated fatty acids (n-6) (mitochondrial) in Homo sapiens
Subsystem of blankName (saracardoso/Metabolic_Models), a genome-scale metabolic model of Homo sapiens. It holds 19 reactions and 16 genes.

reaction | equation | compartment | EC | gene rule | PMID
MAR03275 | FAD + linoleoyl-CoA -> FADH2 + trans,cis,cis-2,9,12-octadecatrienoyl-CoA | mitochondria | 1.3.8.7, 1.3.8.8, 1.3.8.9, 1.3.99.- | ACADVL or ACADL or ACADM or ACAD9 | 8973539, 10407780, 11356167
MAR03277 | H2O + trans,cis,cis-2,9,12-octadecatrienoyl-CoA -> (3S)-3-hydroxylinoleoyl-CoA | mitochondria | 4.2.1.17 | HADHA and EHHADH and ECHS1 | 9920399, 10407780, 7923814, 9568246
MAR03278 | (3S)-3-hydroxylinoleoyl-CoA + NAD+ -> 3-oxolinoleoyl-CoA + H+ + NADH | mitochondria | 1.1.1.35, 1.1.1.211 | HSD17B10 and HADHA and HADH | 7846063
MAR03279 | 3-oxolinoleoyl-CoA + CoA -> acetyl-CoA + cis,cis-palmito-7,10-dienoyl-CoA | mitochondria | 2.3.1.16, 1.1.1.211 | HADHA and HADHB and ACAA2 | 10407780, 9920399, 7923814, 9568246
MAR03280 | cis,cis-palmito-7,10-dienoyl-CoA + FAD -> FADH2 + trans,cis,cis-2,7,10-hexadecatrienoyl-CoA | mitochondria | 1.3.8.7, 1.3.8.8, 1.3.8.9, 1.3.99.- | ACADVL or ACADL or ACADM or ACAD9 | 8973539, 10407780, 11356167
MAR03281 | H2O + trans,cis,cis-2,7,10-hexadecatrienoyl-CoA -> (3S)-3-hydroxy-cis,cis-palmito-7,10-dienoyl-CoA | mitochondria | 4.2.1.17 | HADHA and EHHADH and ECHS1 | 9920399, 9568246, 7923814, 10407780, 7775433, 10407780
MAR03282 | (3S)-3-hydroxy-cis,cis-palmito-7,10-dienoyl-CoA + NAD+ -> 3-oxo-cis,cis-7,10-hexadecadienoyl-CoA + H+ + NADH | mitochondria | 1.1.1.35, 1.1.1.211 | HSD17B10 and HADHA and HADH | 10407780, 7775433
MAR03283 | 3-oxo-cis,cis-7,10-hexadecadienoyl-CoA + CoA -> acetyl-CoA + cis,cis-myristo-5,8-dienoyl-CoA | mitochondria | 2.3.1.16, 1.1.1.211 | HADHA and HADHB and ACAA2 | 10407780, 9568246, 7923814, 9920399, 7775433, 10407780
MAR03284 | cis,cis-myristo-5,8-dienoyl-CoA + FAD -> FADH2 + trans-2-cis,cis-5,8-tetradecatrienoyl-CoA | mitochondria | 1.3.8.7, 1.3.8.8, 1.3.8.9, 1.3.99.- | ACADVL or ACADL or ACADM or ACAD9 | 8973539, 10407780, 11356167
MAR03285 | H2O + trans-2-cis,cis-5,8-tetradecatrienoyl-CoA -> 3(S)-hydroxy-(5Z,8Z)-tetradecadienoyl-CoA | mitochondria | 4.2.1.17 | HADHA and EHHADH and ECHS1 | -
MAR03286 | 3(S)-hydroxy-(5Z,8Z)-tetradecadienoyl-CoA + NAD+ -> 3-oxo-cis,cis-5,8-tetradecadienoyl-CoA + H+ + NADH | mitochondria | 1.1.1.35, 1.1.1.211 | HSD17B10 and HADHA and HADH | -
MAR03287 | 3-oxo-cis,cis-5,8-tetradecadienoyl-CoA + CoA -> acetyl-CoA + cis,cis-3,6-dodecadienoyl-CoA | mitochondria | 2.3.1.16, 1.1.1.211 | HADHA and HADHB and ACAA2 | -
MAR03288 | cis,cis-3,6-dodecadienoyl-CoA -> trans,cis-lauro-2,6-dienoyl-CoA | mitochondria | 5.3.3.8, 5.3.3.- | ECH1 or ECI1 or ECI2 or EHHADH | 10407780
MAR03290 | H2O + trans,cis-lauro-2,6-dienoyl-CoA -> (3S)-3-hydroxydodec-cis-6-enoyl-CoA | mitochondria | 4.2.1.17 | HADHA and EHHADH and ECHS1 | 9920399, 10407780, 7923814, 9568246
MAR03292 | (3S)-3-hydroxydodec-cis-6-enoyl-CoA + NAD+ -> 3-oxolaur-6-cis-enoyl-CoA + H+ + NADH | mitochondria | 1.1.1.35, 1.1.1.211 | HSD17B10 and HADHA and HADH | -
MAR03293 | 3-oxolaur-6-cis-enoyl-CoA + CoA -> 4-cis-decenoyl-CoA + acetyl-CoA | mitochondria | 2.3.1.16, 1.1.1.211 | HADHA and HADHB and ACAA2 | 7923814, 9920399, 10407780, 9568246
MAR03294 | 4-cis-decenoyl-CoA + FAD -> 2-trans-4-cis-decadienoyl-CoA + FADH2 | mitochondria | 1.3.8.7, 1.3.8.8, 1.3.8.9, 1.3.99.- | ACADVL or ACADL or ACADM or ACAD9 | 8973539, 10407780, 11356167
MAR03296 | 2-trans-4-cis-decadienoyl-CoA + H+ + NADH -> NAD+ + trans-3-decenoyl-CoA | mitochondria | 1.3.1.34 | DECR1 or DECR2 | 7775433, 11356164
MAR03298 | (2E)-decenoyl-CoA <-> trans-3-decenoyl-CoA | mitochondria | 5.3.3.8 | ECI1 or ECI2 | 11356164, 7775433